Glycine, serine and threonine metabolism in Heliobacterium sp. N15.MGS-306
Subsystem of 1637507.0 (lanl/friendlyNets), a genome-scale metabolic model of Heliobacterium sp. N15.MGS-306. It holds 18 reactions and 20 genes.
The model file names no subsystems; reactions are grouped by the subsystem or pathway that their identifiers have in BiGG, VMH, KEGG or MetaCyc, so a group may be only a fragment of its pathway.

reaction | equation | compartment | EC | gene rule | PMID
ATP:L-aspartate 4-phosphotransferase | ATP + L-Aspartate <=> 4-Phospho-L-aspartate + ADP | cytosol | 2.7.2.4 | MBC9786024.1 or MBC9783141.1 | -
L-Aspartate-4-semialdehyde:NADP+ oxidoreductase (phosphorylating) | NADPH + H+ + 4-Phospho-L-aspartate => NADP + Phosphate + L-Aspartate4-semialdehyde | cytosol | 1.2.1.11 | MBC9786025.1 | -
L-Homoserine:NAD+ oxidoreductase | L-Homoserine + NAD <=> NADH + H+ + L-Aspartate4-semialdehyde | cytosol | 1.1.1.3 | MBC9783138.1 | -
L-Homoserine:NADP+ oxidoreductase | NADP + L-Homoserine <=> NADPH + H+ + L-Aspartate4-semialdehyde | cytosol | 1.1.1.3 | MBC9783138.1 | -
ATP:(R)-glycerate 3-phosphotransferase | Glycerate + ATP => 3-Phosphoglycerate + ADP + H+ | cytosol | 2.7.1.31 | MBC9784419.1 | -
3-Phospho-D-glycerate:NAD+ 2-oxidoreductase | NAD + 3-Phosphoglycerate <=> 3-Phosphonooxypyruvate + NADH + H+ | cytosol | 1.1.1.95 | MBC9786374.1 or MBC9784069.1 | -
3-Phosphoserine:2-oxoglutarate aminotransferase | 2-Oxoglutarate + phosphoserine <=> L-Glutamate + 3-Phosphonooxypyruvate | cytosol | 2.6.1.52 | MBC9783229.1 | -
5,10-Methylenetetrahydrofolate:glycine hydroxymethyltransferase | 5-10-Methylenetetrahydrofolate + H2O + Glycine <=> Tetrahydrofolate + L-Serine | cytosol | 2.1.2.1 | MBC9784528.1 | -
L-serine ammonia-lyase | L-Serine => NH3 + Pyruvate | cytosol | 4.2.1.13, 4.3.1.17, 4.3.1.19 | (MBC9783878.1 and MBC9783877.1) or MBC9784180.1 | -
L-serine hydro-lyase [adding 1-C-(indol-3-yl)glycerol 3-phosphate; L-tryptophan and glyceraldehyde-3-phosphate-forming] | L-Serine + Indoleglycerol phosphate => H2O + L-Tryptophan + Glyceraldehyde3-phosphate | cytosol | 4.2.1.20 | MBC9783125.1 and MBC9783126.1 | -
L-serine hydro-lyase (adding homocysteine; L-cystathionine-forming) | L-Serine + Homocysteine => H2O + (2R)-2-azaniumyl-4-{[(2R)-2-azaniumyl-2-carboxylatoethyl]sulfanyl}butanoate | cytosol | 4.2.1.22 | - | -
D-Glycerate:NADP+ 2-oxidoreductase | NADP + Glycerate <=> Hydroxypyruvate + NADPH + H+ | cytosol | 1.1.1.79, 1.1.1.81 | MBC9784143.1 | -
D-Glycerate:NAD+ 2-oxidoreductase | NAD + Glycerate <=> NADH + H+ + Hydroxypyruvate | cytosol | 1.1.1.26, 1.1.1.29, 1.1.1.81 | MBC9784143.1 | -
ATP:L-homoserine O-phosphotransferase | ATP + L-Homoserine => O-Phospho-L-homoserine + ADP + H+ | cytosol | 2.7.1.39 | MBC9783140.1 | -
O-phospho-L-homoserine phosphate-lyase (adding water;L-threonine-forming) | H2O + O-Phospho-L-homoserine => Phosphate + L-Threonine | cytosol | 4.2.3.1, 4.2.99.2 | MBC9783139.1 | -
L-threonine ammonia-lyase (2-oxobutanoate-forming) | L-Threonine => 2-Oxobutyrate + NH3 | cytosol | 4.3.1.19 | MBC9784180.1 | -
O-phospho-L-serine phosphohydrolase | phosphoserine + H2O => Phosphate + L-Serine | cytosol | 3.1.3.3 | MBC9785986.1 | -
choline dehydrogenase | Choline + NAD <=> Betaine aldehyde + NADH + H+ | cytosol | 1.1.1.1 | MBC9785208.1 or MBC9785695.1 | -

Genes: MBC9783878.1, MBC9783877.1, MBC9784180.1, MBC9786024.1, MBC9783141.1, MBC9784419.1, MBC9784528.1, MBC9783138.1, MBC9786025.1, MBC9784143.1, MBC9783140.1, MBC9785986.1, MBC9783139.1, MBC9786374.1, MBC9784069.1, MBC9785208.1, MBC9785695.1, MBC9783125.1, MBC9783126.1, MBC9783229.1